Lactobacillus paracasei strain RI-194 (Tjmoutinho/Lactobacillus): genome-scale metabolic model of Lacticaseibacillus paracasei
File 1597.107.xml in the GitHub repository Tjmoutinho/Lactobacillus.

The model has 1116 reactions, 1161 metabolites and 630 genes. Metabolites by compartment: cytosol 1055, extracellular 106.
The model file names no subsystems; reactions are grouped by the subsystem or pathway that their identifiers have in BiGG, VMH, KEGG or MetaCyc, so a group may be only a fragment of its pathway.

Subsystems (reactions, genes):
- Reactions with no subsystem: 296, 218
- Transport: 114, 123
- Exchange and demand reactions: 107, 0
- Purine metabolism: 52, 39
- Pyrimidine metabolism: 45, 38
- Glycolysis / Gluconeogenesis: 22, 35
- Glycine, serine and threonine metabolism: 20, 23
- Pentose phosphate pathway: 18, 27
- Galactose metabolism: 15, 26
- Histidine metabolism: 15, 15
- Porphyrin and chlorophyll metabolism: 14, 3
- Valine, leucine and isoleucine degradation: 13, 5
- Alanine, aspartate and glutamate metabolism: 13, 14
- Amino sugar and nucleotide sugar metabolism: 13, 16
- Fatty acid biosynthesis: 12, 5
- Starch and sucrose metabolism: 11, 16
- Pantothenate and CoA biosynthesis: 11, 7
- Arginine and proline metabolism: 11, 10
- Pentose and glucuronate interconversions: 11, 14
- One carbon pool by folate: 11, 7
- Pyruvate metabolism: 11, 22
- Cysteine and methionine metabolism: 10, 12
- Glycerophospholipid metabolism: 10, 9
- Nicotinate and nicotinamide metabolism: 10, 9
- Terpenoid backbone biosynthesis: 9, 11
- Fructose and mannose metabolism: 9, 14
- Ubiquinone and other terpenoid-quinone biosynthesis: 9, 8
- Lysine biosynthesis: 8, 6
- Propanoate metabolism: 8, 11
- Vitamin B6 metabolism: 8, 6
- Peptidoglycan biosynthesis: 7, 5
- Thiamine metabolism: 7, 8
- Phenylalanine, tyrosine and tryptophan biosynthesis: 7, 9
- Glyoxylate and dicarboxylate metabolism: 7, 8
- Naphthalene degradation: 7, 4
- Primary bile acid biosynthesis: 6, 3
- Fatty acid elongation: 6, 1
- Anthocyanin biosynthesis: 6, 1
- Streptomycin biosynthesis: 6, 9
- Glutathione metabolism: 5, 6
- Sphingolipid metabolism: 4, 3
- Methane metabolism: 4, 6
- Atrazine degradation: 4, 2
- Retinol metabolism: 4, 4
- Folate biosynthesis: 4, 2
- Citrate cycle (TCA cycle): 3, 2
- beta-Alanine metabolism: 3, 4
- Glycerolipid metabolism: 3, 6
- Ascorbate and aldarate metabolism: 3, 4
- Taurine and hypotaurine metabolism: 3, 5
- Inositol phosphate metabolism: 3, 4
- Geraniol degradation: 3, 1
- Riboflavin metabolism: 3, 2
- Carbon fixation in photosynthetic organisms: 3, 4
- Chloroalkane and chloroalkene degradation: 3, 4
- Drug metabolism - cytochrome P450: 3, 3
- Butanoate metabolism: 3, 4
- Tryptophan metabolism: 3, 2
- D-Glutamine and D-glutamate metabolism: 3, 3
- Limonene and pinene degradation: 2, 1
- glycerol-3-phosphate to cytochrome bo oxidase electron transfer: 2, 1
- Phenylalanine metabolism: 2, 5
- Fatty Acid Degradation: 2, 4
- Steroid biosynthesis: 2, 1
- Arachidonic acid metabolism: 2, 1
- Ether lipid metabolism: 2, 1
- Polycyclic aromatic hydrocarbon degradation: 2, 1
- Lysine degradation: 2, 1
- D-Alanine metabolism: 2, 2
- Carotenoid biosynthesis: 2, 2
- Glycosphingolipid biosynthesis - ganglio series: 2, 2
- Benzoate degradation: 2, 2
- long-chain fatty acid activation: 2, 1
- Drug metabolism - other enzymes: 2, 2
- Tyrosine metabolism: 2, 5
- superpathway of chorismate metabolism: 2, 0
- Biosynthesis of siderophore group nonribosomal peptides: 1, 1
- S-adenosyl-L-methionine cycle I: 1, 1
- superpathway of purines degradation in plants: 1, 1
- (aminomethyl)phosphonate degradation: 1, 2
- Phosphonate and phosphinate metabolism: 1, 1
- pyruvate fermentation to opines: 1, 1
- fructan biosynthesis: 1, 2
- glycerol degradation I: 1, 2
- citrate lyase activation: 1, 1
- Clavulanic acid biosynthesis: 1, 1
- Synthesis and degradation of ketone bodies: 1, 1
- Lipoic acid metabolism: 1, 1
- succinoglycan biosynthesis: 1, 2
- Selenocompound metabolism: 1, 2
- superoxide radicals degradation: 1, 1
- Flavone and flavonol biosynthesis: 1, 1
- rubber biosynthesis: 1, 1
- Nitrogen metabolism: 1, 1
- sophoraflavanone G biosynthesis: 1, 1
- glycerol degradation V: 1, 3
- heterolactic fermentation: 1, 2
- ATP biosynthesis: 1, 5
- Lipopolysaccharide biosynthesis: 1, 1
- superpathway of methylglyoxal degradation: 1, 3
- dibenzothiophene desulfurization: 1, 2
- lactose degradation II: 1, 1
- Cyanoamino acid metabolism: 1, 1
- ophiobolin F biosynthesis: 1, 3
- Metabolism of xenobiotics by cytochrome P450: 1, 3
- vicianin bioactivation: 1, 2
- L-lysine biosynthesis V: 1, 1
- superpathway of cytosolic glycolysis (plants), pyruvate dehydrogenase and TCA cycle: 1, 1
- C5-Branched dibasic acid metabolism: 1, 1
- sedoheptulose bisphosphate bypass: 1, 2
- Polyketide sugar unit biosynthesis: 1, 1
- pentose phosphate pathway (oxidative branch) I: 1, 1
- 2'-deoxymugineic acid phytosiderophore biosynthesis: 1, 1
- superpathway of pentose and pentitol degradation: 1, 1
- enterobacterial common antigen biosynthesis: 1, 0
- poly(ribitol phosphate) wall teichoic acid biosynthesis I (B. subtilis): 1, 0

Biomass reaction GramPositiveBiomass auto biomass: 41.2914 ATP + 0.00793966 NAD + 0.00793966 NADP + 0.00793966 CoA + 0.00793966 FAD + 0.00793966 Pyridoxal phosphate + 0.00793966 S-Adenosyl-L-methionine + 0.261005 L-Glutamate + 0.00793966 Heme + 0.00793966 Mn2+ + 0.409331 Glycine + 0.00793966 Zn2+ + 0.267561 L-Alanine + 0.0424026 GTP + 0.323695 L-Lysine + 0.148326 L-Aspartate + 0.00793966 GSH + 0.00793966 Sulfate + 0.193398 L-Arginine + 0.0261242 CTP + 0.261005 L-Glutamine + 0.216753 L-Serine + 0.00793966 TPP + 0.00793966 Cu2+ + 0.113498 L-Methionine + 0.0282247 UTP + 0.00793966 Ca2+ + 0.0544956 L-Tryptophan + 0.176189 L-Phenylalanine + 41.257 H+ + 0.11104 L-Tyrosine + 0.056954 L-Cysteine + 0.00793966 Tetrahydrofolate + 0.00793966 Cl- + 0.34746 L-Leucine + 0.0144396 dATP + 0.00793966 Putrescine + 0.0819482 L-Histidine + 0.161028 L-Proline + 0.148326 L-Asparagine + 0.00793966 Co2+ + 0.307716 L-Valine + 0.186842 L-Threonine + 0.00793966 Calomide + 0.00793966 10-Formyltetrahydrofolate + 0.00793966 K+ + 0.00793966 Riboflavin + 0.0124348 dGTP + 0.00793966 Mg + 0.00793966 Spermidine + 0.270429 L-Isoleucine + 0.00793966 5-Methyltetrahydrofolate + 0.0124348 dCTP + 0.0144396 TTP + 0.00793966 Siroheme + 0.00180606 Bactoprenyl diphosphate + 0.00793966 Fe2+ + 0.00793966 fe3 + 0.00180606 tcam + 0.00793966 ACP + 0.00793966 2-Demethylmenaquinone 8 + 0.00793966 Menaquinone 8 + 0.00858713 phosphatidylethanolamine dioctadecanoyl + 0.00858713 Phosphatidylglycerol dioctadecanoyl + 0.00793966 Ubiquinone-8 + 0.00180606 Peptidoglycan polymer (n subunits) + 0.00180606 glycerol teichoic acid (n=45), linked, unsubstituted + 0.00180606 glycerol teichoic acid (n=45), linked, D-ala substituted + 0.00180606 glycerol teichoic acid (n=45), linked, glucose substituted + 0.00858713 Diisoheptadecanoylphosphatidylethanolamine + 0.00858713 Dianteisoheptadecanoylphosphatidylethanolamine + 0.00858713 Diisoheptadecanoylphosphatidylglycerol + 0.00858713 Dianteisoheptadecanoylphosphatidylglycerol + 0.00180606 Stearoyllipoteichoic acid (n=24), linked, unsubstituted + 0.00180606 Isoheptadecanoyllipoteichoic acid (n=24), linked, unsubstituted + 0.00180606 Anteisoheptadecanoyllipoteichoic acid (n=24), linked, unsubstituted + 0.00180606 Stearoyllipoteichoic acid (n=24), linked, glucose substituted + 0.00180606 Isoheptadecanoyllipoteichoic acid (n=24), linked, glucose substituted + 0.00180606 Anteisoheptadecanoyllipoteichoic acid (n=24), linked, glucose substituted + 0.00180606 Stearoyllipoteichoic acid (n=24), linked, N-acetyl-D-glucosamine + 0.00180606 Isoheptadecanoyllipoteichoic acid (n=24), linked, N-acetyl-D-glucosamine + 0.00180606 Anteisoheptadecanoyllipoteichoic acid (n=24), linked, N-acetyl-D-glucosamine + 0.00180606 Stearoyllipoteichoic acid (n=24), linked, D-alanine substituted + 0.00180606 Isoheptadecanoyllipoteichoic acid (n=24), linked, D-alanine substituted + 0.00180606 Anteisoheptadecanoyllipoteichoic acid (n=24), linked, D-alanine substituted + 0.00858713 Stearoylcardiolipin (B. subtilis) + 0.00858713 Isoheptadecanoylcardiolipin (B. subtilis) + 0.00858713 Anteisoheptadecanoylcardiolipin (B. subtilis) + Protein biosynthesis + DNA replication + RNA transcription => 45.354 H2O + 41.257 ADP + 41.2491 Phosphate + 0.184895 PPi + 0.00793966 Dimethylbenzimidazole + 0.00793966 Cobinamide + Biomass + 0.00793966 apo-ACP + 0.00722423 Peptidoglycan polymer (n-1 subunits)